# Pyruvate metabolism - Dyella sp. M7H15-1
KEGG pathway dye00620
Organism: Dyella sp. M7H15-1 (Prokaryotes > Bacteria > other Gammaproteobacteria > Dyella)
Derived from the reference map by orthology, which does not show that the pathway is active here.
Class: Metabolism > Carbohydrate metabolism

## Pyruvate oxidation, pyruvate => acetyl-CoA (module M00307, complete in this genome)
(1) Pyruvate + Thiamin diphosphate => 2-(alpha-Hydroxyethyl)thiamine diphosphate. Pyruvate + Thiamin diphosphate <=> 2-(alpha-Hydroxyethyl)thiamine diphosphate + CO2 (R00014, EC 1.2.4.1). Catalysed by pyruvate dehydrogenase E1 component: aceE (EO087_12800).
(2) 2-(alpha-Hydroxyethyl)thiamine diphosphate + Enzyme N6-(lipoyl)lysine <=> [Dihydrolipoyllysine-residue acetyltransferase] S-acetyldihydrolipoyllysine + Thiamin diphosphate (R03270, EC 1.2.4.1). Catalysed by pyruvate dehydrogenase E1 component: aceE.
(3) [Dihydrolipoyllysine-residue acetyltransferase] S-acetyldihydrolipoyllysine <=> Acetyl-CoA + Enzyme N6-(dihydrolipoyl)lysine. Acetyl-CoA + Enzyme N6-(dihydrolipoyl)lysine <=> CoA + [Dihydrolipoyllysine-residue acetyltransferase] S-acetyldihydrolipoyllysine (R02569, EC 2.3.1.12). Catalysed by pyruvate dehydrogenase E2 component (dihydrolipoyllysine-residue acetyltransferase): aceF (EO087_12725).
* Alternative to steps 1-3: Pyruvate => Acetyl-CoA. Pyruvate + CoA + NAD+ <=> Acetyl-CoA + CO2 + NADH + H+ (R00209, EC 1.2.1.104). Catalysed by pyruvate dehydrogenase E1 component: aceE; dihydrolipoyl dehydrogenase: lpdA (EO087_07465), lpdA (EO087_12720); pyruvate dehydrogenase E2 component (dihydrolipoyllysine-residue acetyltransferase): aceF.
(4) Enzyme N6-(dihydrolipoyl)lysine <=> Enzyme N6-(lipoyl)lysine. Enzyme N6-(dihydrolipoyl)lysine + NAD+ <=> Enzyme N6-(lipoyl)lysine + NADH + H+ (R07618, EC 1.8.1.4). Catalysed by dihydrolipoyl dehydrogenase: lpdA.

## CAM (Crassulacean acid metabolism), dark (module M00168, complete in this genome)
(1) Phosphoenolpyruvate + CO2 => Oxaloacetate. Orthophosphate + Oxaloacetate <=> H2O + Phosphoenolpyruvate + CO2 (R00345, EC 4.1.1.31). Catalysed by phosphoenolpyruvate carboxylase: EO087_13730.
(2) Oxaloacetate <=> (S)-Malate. (S)-Malate + NAD+ <=> Oxaloacetate + NADH + H+ (R00342, EC 1.1.1.37). Catalysed by malate dehydrogenase: EO087_04975.

## Further reactions
* (S)-Malate <=> Pyruvate + CO2. (S)-Malate + NADP+ <=> Pyruvate + CO2 + NADPH + H+ (R00216, EC 1.1.1.40). Catalysed by malate dehydrogenase (oxaloacetate-decarboxylating)(NADP+): EO087_12805.
* Pyruvate <=> Phosphoenolpyruvate. ATP + Pyruvate + H2O <=> AMP + Phosphoenolpyruvate + Orthophosphate (R00199, EC 2.7.9.2). Catalysed by pyruvate, water dikinase: EO087_06615.
* Phosphoenolpyruvate => Pyruvate. ATP + Pyruvate <=> ADP + Phosphoenolpyruvate (R00200, EC 2.7.1.40). Catalysed by pyruvate kinase: pyk (EO087_06420).
* Acetyl phosphate => Acetate. Acetyl phosphate + H2O <=> Acetate + Orthophosphate (R00317, EC 3.6.1.7). Catalysed by acylphosphatase: EO087_15135.
* Acetate <=> Acetyl adenylate. ATP + Acetate <=> Diphosphate + Acetyl adenylate (R00316, EC 6.2.1.1). Catalysed by acetyl-CoA synthetase: acs (EO087_11705).
* Acetyl adenylate <=> Acetyl-CoA. Acetyl adenylate + CoA <=> AMP + Acetyl-CoA (R00236, EC 6.2.1.1). Catalysed by acetyl-CoA synthetase: acs.
* Acetyl-CoA => Acetoacetyl-CoA. 2 Acetyl-CoA <=> CoA + Acetoacetyl-CoA (R00238, EC 2.3.1.9). Catalysed by acetyl-CoA C-acetyltransferase: EO087_12130, EO087_15920.
* Acetyl-CoA => Malonyl-CoA. ATP + Acetyl-CoA + HCO3- <=> ADP + Orthophosphate + Malonyl-CoA (R00742, EC 6.4.1.2). Catalysed by acetyl-CoA carboxylase, biotin carboxylase subunit: accC (EO087_09410); acetyl-CoA carboxylase carboxyl transferase subunit alpha: EO087_05655; acetyl-CoA carboxylase carboxyl transferase subunit beta: EO087_05230; acetyl-CoA carboxylase biotin carboxyl carrier protein: EO087_09400.
* Acetyl-CoA => alpha-Isopropylmalate. alpha-Isopropylmalate + CoA <=> Acetyl-CoA + 3-Methyl-2-oxobutanoic acid + H2O (R01213, EC 2.3.3.13). Catalysed by 2-isopropylmalate synthase: EO087_11185.
* Phosphoenolpyruvate => Pyruvate. Nucleoside triphosphate + Pyruvate <=> NDP + Phosphoenolpyruvate (R02320, EC 2.7.1.40). Catalysed by pyruvate kinase: pyk.
* Oxaloacetate <=> Phosphoenolpyruvate. GTP + Oxaloacetate <=> GDP + Phosphoenolpyruvate + CO2 (R00431, EC 4.1.1.32). Catalysed by phosphoenolpyruvate carboxykinase (GTP): EO087_01165.
* Oxaloacetate <=> Phosphoenolpyruvate. ITP + Oxaloacetate <=> IDP + Phosphoenolpyruvate + CO2 (R00726, EC 4.1.1.32). Catalysed by phosphoenolpyruvate carboxykinase (GTP): EO087_01165.
* (S)-Malate <=> Fumarate. (S)-Malate <=> Fumarate + H2O (R01082, EC 4.2.1.2). Catalysed by fumarate hydratase, class I: EO087_15580; fumarate hydratase, class II: EO087_06785.
* Ethanol <=> Acetaldehyde. Ethanol + NAD+ <=> Acetaldehyde + NADH + H+ (R00754, EC 1.1.1.1). Catalysed by S-(hydroxymethyl)glutathione dehydrogenase / alcohol dehydrogenase: EO087_04100.
* (R)-S-Lactoylglutathione => (R)-Lactate. (R)-S-Lactoylglutathione + H2O <=> Glutathione + (R)-Lactate (R01736, EC 3.1.2.6). Catalysed by hydroxyacylglutathione hydrolase: gloB (EO087_06645).
* Methylglyoxal => Pyruvate. Methylglyoxal + NAD+ + H2O <=> Pyruvate + NADH + H+ (R00203, EC 1.2.1.22). Catalysed by lactaldehyde dehydrogenase / glycolaldehyde dehydrogenase: aldA (EO087_07090).
* (S)-Lactaldehyde => (S)-Lactate. (S)-Lactaldehyde + NAD+ + H2O <=> (S)-Lactate + NADH + H+ (R01446, EC 1.2.1.22). Catalysed by lactaldehyde dehydrogenase / glycolaldehyde dehydrogenase: aldA.
* (R)-S-Lactoylglutathione <=> Methylglyoxal. (R)-S-Lactoylglutathione <=> Glutathione + Methylglyoxal (R02530, EC 4.4.1.5). Catalysed by lactoylglutathione lyase: EO087_09020.

## Modules complete in this genome
* CAM (Crassulacean acid metabolism), dark (M00168)
* Pyruvate oxidation, pyruvate => acetyl-CoA (M00307)
